Tyrosine metabolism in Rothia dentocariosa ATCC 17931
Subsystem of 762948.4 (emmamglass/Bacterial_Pathogens_GENRE_Database), a genome-scale metabolic model of Rothia dentocariosa ATCC 17931. It holds 3 reactions and 9 genes.
The model file names no subsystems; reactions are grouped by the subsystem or pathway that their identifiers have in BiGG, VMH, KEGG or MetaCyc, so a group may be only a fragment of its pathway.
Gene identifiers with a prefix, such as lfu:HR49_11570, appear to be sequence matches in KEGG and can belong to other species.

1. 3,4-Dihydroxyphenylglycolaldehyde Reductase (rxn38318_c), EC 1.1.1.1
   3,4-Dihydroxymandelaldehyde + NADH + H+ ⇌ 3,4-Dihydroxyphenylethyleneglycol + NAD  (cytosol)
   Genes: lfu:HR49_11570 or blo:BL1090 or reh:H16_B1699 or efq:DR75_2149 or rdn:HMPREF0733_11029 or std:SPPN_10495

2. 3-Fumarylpyruvate Fumarylhydrolase (rxn00801_c), EC 3.7.1.-, 3.7.1.20, 3.7.1.5
   3-Fumarylpyruvate + H2O → Pyruvate + H+ + Fumarate  (cytosol)
   Genes: tro:trd_A0475 or rdn:HMPREF0733_12040

3. 3,4-Dihydroxy-L-Phenylalanine:Oxygen 4,5-Oxidoreductase (Recyclizing) (rxn01494_c), EC 1.13.11.-, 1.13.11.29
   L-Dopa + O2 → 4-(L-Alanin-3-yl)-2-hydroxy-cis,cis-muconate 6-semialdehyde + H+  (cytosol)
   Genes: mtv:RVBD_0781